PHAs Metabolism in an organism or community that the file does not name
Subsystem of SRR9206466.asm1 (Gibbons-Lab/2021_microbiome_course_data), a genome-scale metabolic model of an organism or community that the file does not name. It holds 78 reactions and 3 genes.
The model file names no subsystems; reactions are grouped by the subsystem or pathway that their identifiers have in BiGG, VMH, KEGG or MetaCyc, so a group may be only a fragment of its pathway.

1. 3 Hydroxyacyl ACPCoA Transacylase
   (R)-3-Hydroxyoctanoyl-[acyl-carrier protein] + Coenzyme A <-> Acyl carrier protein + (R)-Hydroxyoctanoyl-CoA  (cytosol)

2. 3 hydroxyacyl Coa dehydratase   3R  3 hydroxyoctanoyl CoA
   (R)-Hydroxyoctanoyl-CoA <-> H2O + Trans-Oct-2-enoyl-CoA  (cytosol)

3. R hydroxy acyl CoA thioesterase  C80
   (R)-Hydroxyoctanoyl-CoA + H2O -> 3 hydroxyoctanoic acid + Coenzyme A + H+  (cytosol)

4. R 3 Hydroxyacid Acyl CoA Synthetase  C80
   3 hydroxyoctanoic acid + ATP + Coenzyme A -> (R)-Hydroxyoctanoyl-CoA + AMP + Diphosphate  (cytosol)
   Genes: k141_1125_75 or k141_923_74

5. 3R  3 Hydroxyacyl CoANADP oxidoreductase, EC 1.1.1.36
   3-Oxooctanoyl-CoA + H+ + Nicotinamide adenine dinucleotide phosphate - reduced <-> (R)-Hydroxyoctanoyl-CoA + Nicotinamide adenine dinucleotide phosphate  (cytosol)
   Genes: k141_1144_297

6. R 3 Hydroxyacid Acyl CoA Synthetase  C40
   ATP + (R)-3-Hydroxybutanoate + Coenzyme A -> (R)-3-Hydroxybutyryl-CoA + AMP + Diphosphate  (cytosol)
   Genes: k141_1125_75 or k141_923_74

7. 3R  3 Hydroxyacyl CoANADP oxidoreductase, EC 1.1.1.36
   3-Oxodecanoyl-CoA + H+ + Nicotinamide adenine dinucleotide phosphate - reduced <-> (R)-Hydroxydecanoyl-CoA + Nicotinamide adenine dinucleotide phosphate  (cytosol)
   Genes: k141_1144_297

8. R hydroxy acyl CoA thioesterase  C100
   (R)-Hydroxydecanoyl-CoA + H2O -> 3 hydroxydecanoic acid + Coenzyme A + H+  (cytosol)

9. R 3 Hydroxyacid Acyl CoA Synthetase  C100
   3 hydroxydecanoic acid + ATP + Coenzyme A -> (R)-Hydroxydecanoyl-CoA + AMP + Diphosphate  (cytosol)
   Genes: k141_1125_75 or k141_923_74

10. R  Hydroxyacyl CoANADP oxidoreductase
   3-Oxododecanoyl-CoA + H+ + Nicotinamide adenine dinucleotide phosphate - reduced <-> (R)-3-Hydroxydodecanoyl-CoA + Nicotinamide adenine dinucleotide phosphate  (cytosol)
   Genes: k141_1144_297

11. R hydroxy acyl CoA thioesterase  C120
   (R)-3-Hydroxydodecanoyl-CoA + H2O -> 3 Hydroxydodecanoic acid + Coenzyme A + H+  (cytosol)

12. R 3 Hydroxyacid Acyl CoA Synthetase  C120
   3 Hydroxydodecanoic acid + ATP + Coenzyme A -> (R)-3-Hydroxydodecanoyl-CoA + AMP + Diphosphate  (cytosol)
   Genes: k141_1125_75 or k141_923_74

13. R  Hydroxyacyl CoANADP oxidoreductase
   3 oxo 5Z dodedecenyl CoA + H+ + Nicotinamide adenine dinucleotide phosphate - reduced <-> (R)-Hydroxydodecanoyl-5-en-CoA + Nicotinamide adenine dinucleotide phosphate  (cytosol)
   Genes: k141_1144_297

14. R hydroxy acyl CoA thioesterase  C121
   (R)-Hydroxydodecanoyl-5-en-CoA + H2O -> 3 Hydroxydodecanoic 5 en acid + Coenzyme A + H+  (cytosol)

15. R 3 Hydroxyacid Acyl CoA Synthetase  C121
   3 Hydroxydodecanoic 5 en acid + ATP + Coenzyme A -> (R)-Hydroxydodecanoyl-5-en-CoA + AMP + Diphosphate  (cytosol)
   Genes: k141_1125_75 or k141_923_74

16. R  Hydroxyacyl CoANADP oxidoreductase
   3 oxo 6Z dodedecenyl CoA + H+ + Nicotinamide adenine dinucleotide phosphate - reduced <-> 3 hydroxy 6Z dodedecenyl CoA + Nicotinamide adenine dinucleotide phosphate  (cytosol)
   Genes: k141_1144_297

17. R hydroxy acyl CoA thioesterase  C121d6
   3 hydroxy 6Z dodedecenyl CoA + H2O -> 3 Hydroxydodecanoic 6 en acid + Coenzyme A + H+  (cytosol)

18. R 3 Hydroxyacid Acyl CoA Synthetase  C121d6
   3 Hydroxydodecanoic 6 en acid + ATP + Coenzyme A -> 3 hydroxy 6Z dodedecenyl CoA + AMP + Diphosphate  (cytosol)
   Genes: k141_1125_75 or k141_923_74

19. 3R  3 Hydroxyacyl CoANADP oxidoreductase, EC 1.1.1.36
   3-Oxotetradecanoyl-CoA + H+ + Nicotinamide adenine dinucleotide phosphate - reduced <-> (R)-3-hydroxytetradecanoyl-coa + Nicotinamide adenine dinucleotide phosphate  (cytosol)
   Genes: k141_1144_297

20. R hydroxy acyl CoA thioesterase  C140
   (R)-3-hydroxytetradecanoyl-coa + H2O -> 3 Hydroxytetradecanoic acid + Coenzyme A + H+  (cytosol)

21. R 3 Hydroxyacid Acyl CoA Synthetase  C140
   3 Hydroxytetradecanoic acid + ATP + Coenzyme A -> (R)-3-hydroxytetradecanoyl-coa + AMP + Diphosphate  (cytosol)
   Genes: k141_1125_75 or k141_923_74

22. R  Hydroxyacyl CoANADP oxidoreductase
   3 oxo 5Z tetradecenyl CoA + H+ + Nicotinamide adenine dinucleotide phosphate - reduced <-> 3 hydroxy 5Z tetradecenyl CoA + Nicotinamide adenine dinucleotide phosphate  (cytosol)
   Genes: k141_1144_297

23. R hydroxy acyl CoA thioesterase  C141
   3 hydroxy 5Z tetradecenyl CoA + H2O -> 3 hydroxy 5Z tetradecenic acid + Coenzyme A + H+  (cytosol)

24. R 3 Hydroxyacid Acyl CoA Synthetase  C141
   3 hydroxy 5Z tetradecenic acid + ATP + Coenzyme A -> 3 hydroxy 5Z tetradecenyl CoA + AMP + Diphosphate  (cytosol)
   Genes: k141_1125_75 or k141_923_74

25. R  Hydroxyacyl CoANADP oxidoreductase
   3 oxo 7Z tetradecenyl CoA + H+ + Nicotinamide adenine dinucleotide phosphate - reduced <-> (R)-3-hydroxy-cis-myristol-7-eoyl-CoA + Nicotinamide adenine dinucleotide phosphate  (cytosol)
   Genes: k141_1144_297

26. R hydroxy acyl CoA thioesterase  C141
   (R)-3-hydroxy-cis-myristol-7-eoyl-CoA + H2O -> 3 hydroxy cis myristol 7 en + Coenzyme A + H+  (cytosol)

27. R 3 Hydroxyacid Acyl CoA Synthetase  C141
   3 hydroxy cis myristol 7 en + ATP + Coenzyme A -> (R)-3-hydroxy-cis-myristol-7-eoyl-CoA + AMP + Diphosphate  (cytosol)
   Genes: k141_1125_75 or k141_923_74

28. R  Hydroxyacyl CoANADP oxidoreductase
   3 oxo 5Z 8Z tetradec dienyl CoA + H+ + Nicotinamide adenine dinucleotide phosphate - reduced <-> 3 hydroxy 5Z 8Z tetradecedienyl CoA + Nicotinamide adenine dinucleotide phosphate  (cytosol)
   Genes: k141_1144_297

29. R hydroxy acyl CoA thioesterase  C142
   3 hydroxy 5Z 8Z tetradecedienyl CoA + H2O -> 3 hydroxy 5Z 8Z tetradecedienic acid + Coenzyme A + H+  (cytosol)

30. R 3 Hydroxyacid Acyl CoA Synthetase  C142
   3 hydroxy 5Z 8Z tetradecedienic acid + ATP + Coenzyme A -> 3 hydroxy 5Z 8Z tetradecedienyl CoA + AMP + Diphosphate  (cytosol)
   Genes: k141_1125_75 or k141_923_74

31. 3R  3 Hydroxyacyl CoANADP oxidoreductase, EC 1.1.1.36
   3-Oxohexanoyl-CoA + H+ + Nicotinamide adenine dinucleotide phosphate - reduced <-> (R)-Hydroxyhexanoyl-CoA + Nicotinamide adenine dinucleotide phosphate  (cytosol)
   Genes: k141_1144_297

32. 3 hydroxyacyl Coa dehydratase   3R  3 hydroxyhexanoyl CoA
   (R)-Hydroxyhexanoyl-CoA <-> H2O + Trans-Hex-2-enoyl-CoA  (cytosol)

33. R hydroxy acyl CoA thioesterase  C60
   (R)-Hydroxyhexanoyl-CoA + H2O -> 3 hydroxyhexanoic acid + Coenzyme A + H+  (cytosol)

34. R 3 Hydroxyacid Acyl CoA Synthetase  C60
   3 hydroxyhexanoic acid + ATP + Coenzyme A -> (R)-Hydroxyhexanoyl-CoA + AMP + Diphosphate  (cytosol)
   Genes: k141_1125_75 or k141_923_74

35. 3R  3 Hydroxyacyl CoANADP oxidoreductase
   3 oxoheptanoyl CoA + H+ + Nicotinamide adenine dinucleotide phosphate - reduced <-> 3 Hydroxyheptanoyl CoA + Nicotinamide adenine dinucleotide phosphate  (cytosol)
   Genes: k141_1144_297

36. 3 hydroxyacyl Coa dehydratase   3R  3 hydroxyheptanoyl CoA
   3 Hydroxyheptanoyl CoA <-> H2O + Hep 2 enoyl CoA  (cytosol)

37. R hydroxy acyl CoA thioesterase  C70
   3 Hydroxyheptanoyl CoA + H2O -> 3 hydroxyheptanoic acid + Coenzyme A + H+  (cytosol)

38. R 3 Hydroxyacid Acyl CoA Synthetase  C70
   3 hydroxyheptanoic acid + ATP + Coenzyme A -> 3 Hydroxyheptanoyl CoA + AMP + Diphosphate  (cytosol)
   Genes: k141_1125_75 or k141_923_74

39. 3R  3 Hydroxyacyl CoANADP oxidoreductase
   3 Oxononanoyl CoA + H+ + Nicotinamide adenine dinucleotide phosphate - reduced <-> 3 Hydroxynonanoyl CoA + Nicotinamide adenine dinucleotide phosphate  (cytosol)
   Genes: k141_1144_297

40. R hydroxy acyl CoA thioesterase  C90
   3 Hydroxynonanoyl CoA + H2O -> 3 hydroxynonanoic acid + Coenzyme A + H+  (cytosol)

41. R 3 Hydroxyacid Acyl CoA Synthetase  C90
   3 hydroxynonanoic acid + ATP + Coenzyme A -> 3 Hydroxynonanoyl CoA + AMP + Diphosphate  (cytosol)
   Genes: k141_1125_75 or k141_923_74

42. R  Hydroxyacyl CoANADP oxidoreductase
   3 Oxophenyldecanoyl CoA + H+ + Nicotinamide adenine dinucleotide phosphate - reduced <-> 3 Hydroxyphenyldecanoyl CoA + Nicotinamide adenine dinucleotide phosphate  (cytosol)
   Genes: k141_1144_297

43. R hydroxy phenyl acyl CoA thioesterase  Phenyl C100
   3 Hydroxyphenyldecanoyl CoA + H2O -> 3 Hydroxy 10 phenyldecanoic acid + Coenzyme A + H+  (cytosol)

44. R 3 Hydroxyacid Acyl CoA Synthetase  Phenyl C100
   3 Hydroxy 10 phenyldecanoic acid + ATP + Coenzyme A -> 3 Hydroxyphenyldecanoyl CoA + AMP + Diphosphate  (cytosol)
   Genes: k141_923_74

45. R  Hydroxyacyl CoANADP oxidoreductase
   3 Oxophenylbutanoyl CoA + H+ + Nicotinamide adenine dinucleotide phosphate - reduced <-> 3 Hydroxyphenylbutanoyl CoA + Nicotinamide adenine dinucleotide phosphate  (cytosol)
   Genes: k141_1144_297

46. R hydroxy phenyl acyl CoA thioesterase  Phenyl C40
   3 Hydroxyphenylbutanoyl CoA + H2O -> 3 Hydroxyphenylbutanoic acid + Coenzyme A + H+  (cytosol)

47. R 3 Hydroxyacid Acyl CoA Synthetase  Phenyl C40
   3 Hydroxyphenylbutanoic acid + ATP + Coenzyme A -> 3 Hydroxyphenylbutanoyl CoA + AMP + Diphosphate  (cytosol)
   Genes: k141_923_74

48. R  Hydroxyacyl CoANADP oxidoreductase
   3 Oxophenylpentanoyl CoA + H+ + Nicotinamide adenine dinucleotide phosphate - reduced <-> 3 Hydroxyphenylpentanoyl CoA + Nicotinamide adenine dinucleotide phosphate  (cytosol)
   Genes: k141_1144_297

49. 3 hydroxyacyl Coa dehydratase   3R  3 hydroxyphenylpentanoyl CoA
   3 Hydroxyphenylpentanoyl CoA <-> H2O + Phenyl pent 2 enoyl CoA  (cytosol)

50. R hydroxy phenyl acyl CoA thioesterase  Phenyl C50
   3 Hydroxyphenylpentanoyl CoA + H2O -> 3 Hydroxy 5 phenylpentanoic acic + Coenzyme A + H+  (cytosol)

51. R 3 Hydroxyacid Acyl CoA Synthetase  Phenyl C50
   3 Hydroxy 5 phenylpentanoic acic + ATP + Coenzyme A -> 3 Hydroxyphenylpentanoyl CoA + AMP + Diphosphate  (cytosol)
   Genes: k141_923_74

52. R  Hydroxyacyl CoANADP oxidoreductase
   3 Oxophenylhexanoyl CoA + H+ + Nicotinamide adenine dinucleotide phosphate - reduced <-> 3 Hydroxyphenylhexanoyl CoA + Nicotinamide adenine dinucleotide phosphate  (cytosol)
   Genes: k141_1144_297

53. 3 hydroxyacyl Coa dehydratase   3R  3 hydroxyphenylhexanoyl CoA
   3 Hydroxyphenylhexanoyl CoA <-> H2O + Phenyl hexa 2 enoyl CoA  (cytosol)

54. R hydroxy phenyl acyl CoA thioesterase  Phenyl C60
   3 Hydroxyphenylhexanoyl CoA + H2O -> 3 Hydroxy 6 phenylhexanoic acid + Coenzyme A + H+  (cytosol)

55. R 3 Hydroxyacid Acyl CoA Synthetase  Phenyl C60
   3 Hydroxy 6 phenylhexanoic acid + ATP + Coenzyme A -> 3 Hydroxyphenylhexanoyl CoA + AMP + Diphosphate  (cytosol)
   Genes: k141_923_74

56. R  Hydroxyacyl CoANADP oxidoreductase
   3 Oxophenylheptanoyl CoA + H+ + Nicotinamide adenine dinucleotide phosphate - reduced <-> 3 Hydroxyphenylheptanoyl CoA + Nicotinamide adenine dinucleotide phosphate  (cytosol)
   Genes: k141_1144_297

57. 3 hydroxyacyl Coa dehydratase   3R  3 hydroxyphenylheptanoyl CoA
   3 Hydroxyphenylheptanoyl CoA <-> H2O + Phenyl hepta 2 enoyl CoA  (cytosol)

58. R hydroxy phenyl acyl CoA thioesterase  Phenyl C70
   3 Hydroxyphenylheptanoyl CoA + H2O -> 3 Hydroxy 7 phenylheptanoic acid + Coenzyme A + H+  (cytosol)

59. R 3 Hydroxyacid Acyl CoA Synthetase  Phenyl C70
   3 Hydroxy 7 phenylheptanoic acid + ATP + Coenzyme A -> 3 Hydroxyphenylheptanoyl CoA + AMP + Diphosphate  (cytosol)
   Genes: k141_923_74

60. R  Hydroxyacyl CoANADP oxidoreductase
   3 Oxophenyloctanoyl CoA + H+ + Nicotinamide adenine dinucleotide phosphate - reduced <-> 3 Hydroxyphenyloctanoyl CoA + Nicotinamide adenine dinucleotide phosphate  (cytosol)
   Genes: k141_1144_297

61. 3 hydroxyacyl Coa dehydratase   3R  3 hydroxyphenyloctanoyl CoA
   3 Hydroxyphenyloctanoyl CoA <-> H2O + Phenyl octa 2 enoyl CoA  (cytosol)

62. R hydroxy phenyl acyl CoA thioesterase  Phenyl C80
   3 Hydroxyphenyloctanoyl CoA + H2O -> 3 Hydroxy 8 phenyloctanoic acid + Coenzyme A + H+  (cytosol)

63. R 3 Hydroxyacid Acyl CoA Synthetase  Phenyl C80
   3 Hydroxy 8 phenyloctanoic acid + ATP + Coenzyme A -> 3 Hydroxyphenyloctanoyl CoA + AMP + Diphosphate  (cytosol)
   Genes: k141_923_74

64. R  Hydroxyacyl CoANADP oxidoreductase
   3 Oxophenylnonanoyl CoA + H+ + Nicotinamide adenine dinucleotide phosphate - reduced <-> 3 Hydroxyphenylnonanoyl CoA + Nicotinamide adenine dinucleotide phosphate  (cytosol)
   Genes: k141_1144_297

65. R hydroxy phenyl acyl CoA thioesterase  Phenyl C90
   3 Hydroxyphenylnonanoyl CoA + H2O -> 3 Hydroxy 9 phenylnonanoic acid + Coenzyme A + H+  (cytosol)

66. R 3 Hydroxyacid Acyl CoA Synthetase  Phenyl C90
   3 Hydroxy 9 phenylnonanoic acid + ATP + Coenzyme A -> 3 Hydroxyphenylnonanoyl CoA + AMP + Diphosphate  (cytosol)
   Genes: k141_923_74

67. R  Hydroxyacyl CoANADP oxidoreductase
   3 Oxo 6 acetylthiohexanoyl CoA + H+ + Nicotinamide adenine dinucleotide phosphate - reduced <-> 3 Hydroxy 6 acetylthiohexanoyl CoA + Nicotinamide adenine dinucleotide phosphate  (cytosol)
   Genes: k141_1144_297

68. R hydroxy acetylthio acyl CoA thioesterase  Acetylthio C60
   3 Hydroxy 6 acetylthiohexanoyl CoA + H2O -> 3 Hydroxy 6acetylthiohexanoic acid + Coenzyme A + H+  (cytosol)

69. R 3 Hydroxyacid Acyl CoA Synthetase  Acetylthio C60
   3 Hydroxy 6acetylthiohexanoic acid + ATP + Coenzyme A -> 3 Hydroxy 6 acetylthiohexanoyl CoA + AMP + Diphosphate  (cytosol)
   Genes: k141_923_74

70. R 3 Hydroxyacid Acyl CoA Synthetase  C101
   3 Hydroxy 4Z decenic acid + ATP + Coenzyme A -> 3 Hydroxy 4Z decenoyl CoA + AMP + Diphosphate  (cytosol)
   Genes: k141_1125_75 or k141_923_74

71. R hydroxy phenyl acyl CoA thioesterase  C101
   3 Hydroxy 4Z decenoyl CoA + H2O -> 3 Hydroxy 4Z decenic acid + Coenzyme A + H+  (cytosol)

72. R 3 Hydroxyacid Acyl CoA Synthetase  C160
   3 Hydroxyhexadecanoic acid + ATP + Coenzyme A -> 3 Hydroxyhexadecanoyl CoA + AMP + Diphosphate  (cytosol)
   Genes: k141_1125_75 or k141_923_74

73. R hydroxy acyl CoA thioesterase  C160
   3 Hydroxyhexadecanoyl CoA + H2O -> 3 Hydroxyhexadecanoic acid + Coenzyme A + H+  (cytosol)

74. R 3 Hydroxyacid Acyl CoA Synthetase  C50
   3 Hydroxypentanoic acid + ATP + Coenzyme A -> 3 Hydroxpypentoyl CoA + AMP + Diphosphate  (cytosol)
   Genes: k141_1125_75 or k141_923_74

75. 3 hydroxyacyl Coa dehydratase   3R  3 hydroxypentanoyl CoA
   3 Hydroxpypentoyl CoA <-> H2O + Pent-2-enoyl-CoA  (cytosol)

76. R hydroxy acyl CoA thioesterase  C50
   3 Hydroxpypentoyl CoA + H2O -> 3 Hydroxypentanoic acid + Coenzyme A + H+  (cytosol)

77. R 3 Hydroxyacid Acyl CoA Synthetase  Acetylthio C40
   3 Hydroxy 4 acetylthiobutanoic acid + ATP + Coenzyme A -> 3 Hydroxy 4 acetylthiobutanyl CoA + AMP + Diphosphate  (cytosol)
   Genes: k141_923_74

78. R hydroxy acetylthio acyl CoA thioesterase  Acetylthio C40
   3 Hydroxy 4 acetylthiobutanyl CoA + H2O -> 3 Hydroxy 4 acetylthiobutanoic acid + Coenzyme A + H+  (cytosol)